LrGG_Model (egreen18/LrGG_GEM): Folate Metabolism
Organism: an organism or community that the file does not name
11 reactions and 7 genes.
The model file names no subsystems; reactions are grouped by the subsystem or pathway that their identifiers have in BiGG, VMH, KEGG or MetaCyc, so a group may be only a fragment of its pathway.

reaction | equation | compartment | EC | gene rule | PMID
R_DHFOR2: Dihydrofolate reductase | NADP+ + 7,8-Dihydrofolate <-> NADPH + Folate | cytosol | - | lcl_NC_013198_1_prot_WP_014569635_1_1358 | -
R_GCALDD: Glycolaldehyde dehydrogenase | H2O + NAD+ + Glycolaldehyde -> 2 H+ + NADH + Glycolate | cytosol | 1.2.1.21 | - | -
R_FTHFCL: 5 formethyltetrahydrofolate cyclo ligase | ATP + 5-Formyltetrahydrofolate -> ADP + Phosphate + 5,10-Methenyltetrahydrofolate | cytosol | 6.3.3.2 | lcl_NC_013198_1_prot_WP_005691925_1_703 | -
R_MTHFC: Methenyltetrahydrofolate cyclohydrolase | H2O + 5,10-Methenyltetrahydrofolate <-> 10-Formyltetrahydrofolate + H+ | cytosol | 3.5.4.9 | lcl_NC_013198_1_prot_WP_005684395_1_1646 or lcl_NC_013198_1_prot_WP_014569651_1_1426 | -
R_MTHFD: Methylenetetrahydrofolate dehydrogenase (NADP) | NADP+ + 5,10-Methylenetetrahydrofolate <-> NADPH + 5,10-Methenyltetrahydrofolate | cytosol | 1.5.1.5 | lcl_NC_013198_1_prot_WP_005684395_1_1646 | -
R_THFAT: Tetrahydrofolate aminomethyltransferase | H2O + 5,10-Methenyltetrahydrofolate -> H+ + 5-Formyltetrahydrofolate | cytosol | 2.1.2.10 | lcl_NC_013198_1_prot_WP_005684912_1_1137 | -
R_GLUFT: 5-Formyltetrahydrofolate | L-Glutamate + H+ + 5-Formyltetrahydrofolate -> 5,6,7,8-Tetrahydrofolate + N-Formyl-L-glutamate | cytosol | 2.1.2.5 | - | -
R_FTHFLi: Formate-tetrahydrofolate ligase | ATP + Formate + 5,6,7,8-Tetrahydrofolate -> 10-Formyltetrahydrofolate + ADP + Phosphate | cytosol | 6.3.4.3 | lcl_NC_013198_1_prot_WP_005684395_1_1646 or lcl_NC_013198_1_prot_WP_014569651_1_1426 | -
R_GLYCL: Glycine Cleavage System | NAD+ + Glycine + 5,6,7,8-Tetrahydrofolate -> Ammonium + NADH + CO2 + 5,10-Methylenetetrahydrofolate | cytosol | 2.1.2.10 | lcl_NC_013198_1_prot_WP_014569526_1_1156 | -
R_MTHFR2: 5,10-methylenetetrahydrofolate reductase (NADH) | H+ + NADH + 5,10-Methylenetetrahydrofolate -> NAD+ + 5-Methyltetrahydrofolate | cytosol | 1.5.1.20 | lcl_NC_013198_1_prot_WP_014569191_1_580 | -
R_MTHFR2_1: 5,10-methylenetetrahydrofolate reductase (NADH) | H+ + NADH + 5,10-Methylenetetrahydrofolate -> NAD+ + 5-Methyltetrahydrofolate | cytosol | 1.5.1.20 | lcl_NC_013198_1_prot_WP_014569191_1_580 | -

Genes: lcl_NC_013198_1_prot_WP_014569635_1_1358, lcl_NC_013198_1_prot_WP_005691925_1_703, lcl_NC_013198_1_prot_WP_005684395_1_1646, lcl_NC_013198_1_prot_WP_014569651_1_1426, lcl_NC_013198_1_prot_WP_014569526_1_1156, lcl_NC_013198_1_prot_WP_014569191_1_580, lcl_NC_013198_1_prot_WP_005684912_1_1137